A KEGG organism pathway
Organism: Rhodococcus sp. WB1 (Prokaryotes > Bacteria > Actinomycetota > Rhodococcus)
Derived from the reference map by orthology, which does not show that the pathway is active here.

Reaction sequence 1:
(1) Phosphoenolpyruvate + D-Erythrose 4-phosphate => 2-Dehydro-3-deoxy-D-arabino-heptonate 7-phosphate. Phosphoenolpyruvate + D-Erythrose 4-phosphate + H2O <=> 2-Dehydro-3-deoxy-D-arabino-heptonate 7-phosphate + Orthophosphate (R01826, EC 2.5.1.54). Catalysed by 3-deoxy-7-phosphoheptulonate synthase: A4U64_09275, A4U64_18590.
(2) 2-Dehydro-3-deoxy-D-arabino-heptonate 7-phosphate => 3-Dehydroquinate. 2-Dehydro-3-deoxy-D-arabino-heptonate 7-phosphate <=> 3-Dehydroquinate + Orthophosphate (R03083, EC 4.2.3.4). Catalysed by 3-dehydroquinate synthase: A4U64_11800.
(3) 3-Dehydroquinate <=> 3-Dehydroshikimate. 3-Dehydroquinate <=> 3-Dehydroshikimate + H2O (R03084, EC 4.2.1.10). Catalysed by 3-dehydroquinate dehydratase II: A4U64_26070.
(4) 3-Dehydroshikimate <=> Shikimate. Shikimate + NADP+ <=> 3-Dehydroshikimate + NADPH + H+ (R02413, EC 1.1.1.25). Catalysed by shikimate dehydrogenase: A4U64_14635.
(5) Shikimate => Shikimate 3-phosphate. ATP + Shikimate <=> ADP + Shikimate 3-phosphate (R02412, EC 2.7.1.71). Catalysed by shikimate kinase: A4U64_11805.
(6) Shikimate 3-phosphate <=> 5-O-(1-Carboxyvinyl)-3-phosphoshikimate. Phosphoenolpyruvate + Shikimate 3-phosphate <=> Orthophosphate + 5-O-(1-Carboxyvinyl)-3-phosphoshikimate (R03460, EC 2.5.1.19). Catalysed by 3-phosphoshikimate 1-carboxyvinyltransferase: A4U64_07610.
(7) 5-O-(1-Carboxyvinyl)-3-phosphoshikimate => Chorismate. 5-O-(1-Carboxyvinyl)-3-phosphoshikimate <=> Chorismate + Orthophosphate (R01714, EC 4.2.3.5). Catalysed by chorismate synthase: A4U64_11810.

Reaction sequence 2:
(1) Chorismate => Anthranilate. Chorismate + Ammonia <=> Anthranilate + Pyruvate + H2O (R00985, EC 4.1.3.27). Catalysed by anthranilate synthase component I: A4U64_09910. Alternatively: Chorismate + L-Glutamine <=> Anthranilate + Pyruvate + L-Glutamate (R00986, EC 4.1.3.27). Catalysed by anthranilate synthase component I: A4U64_09910.
(2) Anthranilate <=> N-(5-Phospho-D-ribosyl)anthranilate. N-(5-Phospho-D-ribosyl)anthranilate + Diphosphate <=> Anthranilate + 5-Phospho-alpha-D-ribose 1-diphosphate (R01073, EC 2.4.2.18). Catalysed by anthranilate phosphoribosyltransferase: A4U64_09205.
(3) N-(5-Phospho-D-ribosyl)anthranilate <=> 1-(2-Carboxyphenylamino)-1-deoxy-D-ribulose 5-phosphate (R03509, EC 5.3.1.24). Catalysed by phosphoribosyl isomerase A: A4U64_09860.
(4) 1-(2-Carboxyphenylamino)-1-deoxy-D-ribulose 5-phosphate <=> Indoleglycerol phosphate. 1-(2-Carboxyphenylamino)-1-deoxy-D-ribulose 5-phosphate <=> Indoleglycerol phosphate + CO2 + H2O (R03508, EC 4.1.1.48). Catalysed by indole-3-glycerol phosphate synthase: A4U64_09920.
(5) Indoleglycerol phosphate <=> L-Tryptophan. L-Serine + Indoleglycerol phosphate <=> L-Tryptophan + D-Glyceraldehyde 3-phosphate + H2O (R02722, EC 4.2.1.20). Catalysed by tryptophan synthase alpha chain: A4U64_09930; tryptophan synthase beta chain: A4U64_09925; tryptophan synthase beta chain: A4U64_15870.

Reaction sequence 3:
(1) Chorismate <=> Prephenate (R01715, EC 5.4.99.5). Catalysed by chorismate mutase: A4U64_09525, A4U64_09620, A4U64_09660, A4U64_14875, A4U64_17790.
(2) Prephenate => Phenylpyruvate. Prephenate <=> Phenylpyruvate + H2O + CO2 (R01373, EC 4.2.1.51). Catalysed by prephenate dehydratase: A4U64_23780.
(3) Phenylpyruvate <=> L-Phenylalanine. L-Phenylalanine + 2-Oxoglutarate <=> Phenylpyruvate + L-Glutamate (R00694, EC 2.6.1.9). Catalysed by histidinol-phosphate aminotransferase: A4U64_09540, A4U64_09835, A4U64_23005.

Reaction sequence 4:
(1) Chorismate <=> Prephenate. Reaction R01715 (A4U64_09525, A4U64_09620, A4U64_09660, A4U64_14875, A4U64_17790), as in step 1 of reaction sequence 3.
(2) Prephenate <=> 3-(4-Hydroxyphenyl)pyruvate. Prephenate + NAD+ <=> 3-(4-Hydroxyphenyl)pyruvate + CO2 + NADH + H+ (R01728, EC 1.3.1.12). Catalysed by prephenate dehydrogenase: A4U64_22925.
(3) 3-(4-Hydroxyphenyl)pyruvate <=> L-Tyrosine. L-Tyrosine + 2-Oxoglutarate <=> 3-(4-Hydroxyphenyl)pyruvate + L-Glutamate (R00734, EC 2.6.1.9). Catalysed by histidinol-phosphate aminotransferase: A4U64_09540, A4U64_09835, A4U64_23005.

Further reactions:
  L-Arogenate => L-Phenylalanine. L-Arogenate <=> L-Phenylalanine + H2O + CO2 (R00691, EC 4.2.1.51). Catalysed by prephenate dehydratase: A4U64_23780.
  3-Dehydroshikimate => 3,4-Dihydroxybenzoate. 3-Dehydroshikimate <=> 3,4-Dihydroxybenzoate + H2O (R01627, EC 4.2.1.118). Catalysed by 3-dehydroshikimate dehydratase: A4U64_26065.
  Shikimate <=> 3-Dehydroshikimate. Shikimate + NAD+ <=> 3-Dehydroshikimate + NADH + H+ (R06847, EC 1.1.1.24). Catalysed by quinate/shikimate dehydrogenase (NAD+): A4U64_13765, A4U64_25910.
  Indoleglycerol phosphate <=> Indole. Indoleglycerol phosphate <=> Indole + D-Glyceraldehyde 3-phosphate (R02340, EC 4.2.1.20). Catalysed by tryptophan synthase alpha chain: A4U64_09930; tryptophan synthase beta chain: A4U64_09925; tryptophan synthase beta chain: A4U64_15870.
  Indole => L-Tryptophan. L-Serine + Indole <=> L-Tryptophan + H2O (R00674, EC 4.2.1.20). Catalysed by tryptophan synthase alpha chain: A4U64_09930; tryptophan synthase beta chain: A4U64_09925; tryptophan synthase beta chain: A4U64_15870.
  Quinate <=> 3-Dehydroquinate. Quinate + NAD+ <=> 3-Dehydroquinate + NADH + H+ (R01872, EC 1.1.1.24). Catalysed by quinate/shikimate dehydrogenase (NAD+): A4U64_13765, A4U64_25910.

This pathway is Phenylalanine, tyrosine and tryptophan biosynthesis - Rhodococcus sp. WB1.
KEGG pathway rhow00400
Class: Metabolism > Amino acid metabolism

Modules complete in this genome:
  Shikimate pathway, phosphoenolpyruvate + erythrose-4P => chorismate (M00022)
